One subsystem of AGORA2 Escherichia coli TW06591, a genome-scale metabolic model of Escherichia coli TW06591, version 2.01: 1130 reactions (part 3 of 6).

- ATP [cytosol] + Cu2+ [cytosol] + H2O [cytosol] → ADP [cytosol] + Cu2+ [periplasm] + H+ [cytosol] + phosphate [cytosol]. Copper export via ATPase, periplasmatic, no gene assigned.
- cerivastatin-M1-glucuronide [extracellular space] ⇌ cerivastatin-M1-glucuronide [periplasm]. cerivastatin-M1-glucuronide diffusion extracellular to periplasm, no gene assigned.
- cerivastatin-M1-glucuronide [periplasm] + H+ [periplasm] → cerivastatin-M1-glucuronide [cytosol] + H+ [cytosol]. Glucuronate transport in via proton symport cerivastatin-M1-glucuronide, periplasmatic, no gene assigned.
- cerivastatin-M23-glucuronide [extracellular space] ⇌ cerivastatin-M23-glucuronide [periplasm]. cerivastatin-M23-glucuronide diffusion extracellular to periplasm, no gene assigned.
- cerivastatin-M23-glucuronide [periplasm] + H+ [periplasm] → cerivastatin-M23-glucuronide [cytosol] + H+ [cytosol]. Glucuronate transport in via proton symport cerivastatin-M23-glucuronide, periplasmatic, no gene assigned.
- Cyanate [extracellular space] ⇌ Cyanate [periplasm]. Cyanate diffusion extracellular to periplasm, no gene assigned.
- Cyanate [periplasm] + H+ [periplasm] → Cyanate [cytosol] + H+ [cytosol]. Cyanate transport via proton symport, periplasmatic, no gene assigned.
- Cytidine [extracellular space] ⇌ Cytidine [periplasm]. Cytidine diffusion extracellular to periplasm, no gene assigned.
- Cytidine [periplasm] + H+ [periplasm] → Cytidine [cytosol] + H+ [cytosol]. cytidine transport in via proton symport, periplasmatic, no gene assigned.
- Cytidine [periplasm] + Sodium [periplasm] → Cytidine [cytosol] + Sodium [cytosol]. Cytidine Transport in via Sodium Symport, periplasmatic, no gene assigned.
- Clonazepam [extracellular space] ⇌ Clonazepam [periplasm]. Clonazepam diffusion extracellular to periplasm, no gene assigned.
- Deaminated Amiodarone Glucuronide (M14) [extracellular space] ⇌ Deaminated Amiodarone Glucuronide (M14) [periplasm]. Deaminated Amiodarone Glucuronide (M14) diffusion extracellular to periplasm, no gene assigned.
- Deaminated Amiodarone Glucuronide (M14) [periplasm] + H+ [periplasm] → Deaminated Amiodarone Glucuronide (M14) [cytosol] + H+ [cytosol]. Glucuronate transport in via proton symport Deaminated Amiodarone Glucuronide (M14), periplasmatic, no gene assigned.
- Deaminated Amiodarone (M5) [cytosol] → Deaminated Amiodarone (M5) [periplasm]. beta-glucuronidase reaction product export Deaminated Amiodarone (M5), periplasmatic, no gene assigned.
- Deaminated Amiodarone (M5) [extracellular space] ⇌ Deaminated Amiodarone (M5) [periplasm]. Deaminated Amiodarone (M5) diffusion extracellular to periplasm, no gene assigned.
- 2-deoxyadenosine [extracellular space] ⇌ 2-deoxyadenosine [periplasm]. 2-deoxyadenosine diffusion extracellular to periplasm, no gene assigned.
- 2-deoxyadenosine [periplasm] + H+ [periplasm] ⇌ 2-deoxyadenosine [cytosol] + H+ [cytosol]. deoxyadenosine transport in via proton symport reversible, periplasmatic, no gene assigned.
- Diclofenac Acyl Glucuronide [extracellular space] ⇌ Diclofenac Acyl Glucuronide [periplasm]. Diclofenac Acyl Glucuronide diffusion extracellular to periplasm, no gene assigned.
- Diclofenac Acyl Glucuronide [periplasm] + H+ [periplasm] → Diclofenac Acyl Glucuronide [cytosol] + H+ [cytosol]. Glucuronate transport in via proton symport Diclofenac Acyl Glucuronide, periplasmatic, no gene assigned.
- Diclofenac [cytosol] → Diclofenac [periplasm]. beta-glucuronidase reaction product export Diclofenac, periplasmatic, no gene assigned.
- Diclofenac [extracellular space] ⇌ Diclofenac [periplasm]. Diclofenac diffusion extracellular to periplasm, no gene assigned.
- Deoxycytidine [extracellular space] ⇌ Deoxycytidine [periplasm]. Deoxycytidine diffusion extracellular to periplasm, no gene assigned.
- Deoxycytidine [periplasm] + H+ [periplasm] ⇌ Deoxycytidine [cytosol] + H+ [cytosol]. deoxycytidine transport in via proton symport reversible, periplasmatic, no gene assigned.
- Di-N-Desethylamiodarone Glucuronide Conjugate (DDEA_Glc) [extracellular space] ⇌ Di-N-Desethylamiodarone Glucuronide Conjugate (DDEA_Glc) [periplasm]. Di-N-Desethylamiodarone Glucuronide Conjugate (DDEA_Glc)  diffusion extracellular to periplasm, no gene assigned.
- Di-N-Desethylamiodarone Glucuronide Conjugate (DDEA_Glc) [periplasm] + H+ [periplasm] → Di-N-Desethylamiodarone Glucuronide Conjugate (DDEA_Glc) [cytosol] + H+ [cytosol]. Glucuronate transport in via proton symport Di-N-Desethylamiodarone Glucuronide Conjugate (DDEA_Glc), periplasmatic, no gene assigned.
- Di-N-Desethylamiodarone (DDEA) [cytosol] → Di-N-Desethylamiodarone (DDEA) [periplasm]. beta-glucuronidase reaction product export Di-N-Desethylamiodarone (DDEA), periplasmatic, no gene assigned.
- Di-N-Desethylamiodarone (DDEA) [extracellular space] ⇌ Di-N-Desethylamiodarone (DDEA) [periplasm]. Di-N-Desethylamiodarone (DDEA)  diffusion extracellular to periplasm, no gene assigned.
- Desmethylastemozole Glucuronide [extracellular space] ⇌ Desmethylastemozole Glucuronide [periplasm]. Desmethylastemozole Glucuronide diffusion extracellular to periplasm, no gene assigned.
- Desmethylastemozole Glucuronide [periplasm] + H+ [periplasm] → Desmethylastemozole Glucuronide [cytosol] + H+ [cytosol]. Glucuronate transport in via proton symport Desmethylastemozole Glucuronide, periplasmatic, no gene assigned.
- Desmethylastemizole [cytosol] → Desmethylastemizole [periplasm]. beta-glucuronidase reaction product export Desmethylastemizole, periplasmatic, no gene assigned.
- Desmethylastemizole [extracellular space] ⇌ Desmethylastemizole [periplasm]. Desmethylastemizole diffusion extracellular to periplasm, no gene assigned.
- Gemcitabine [extracellular space] ⇌ Gemcitabine [periplasm]. Gemcitabine diffusion extracellular to periplasm, no gene assigned.
- Gemcitabine + H2O + H+ → 2,2-Difluorodeoxyuridine + Ammonium in the periplasm. Cytidine Deaminase (Gemcitabine), periplasmatic, no gene assigned.
- 2,2-Difluorodeoxyuridine [extracellular space] ⇌ 2,2-Difluorodeoxyuridine [periplasm]. 2,2-Difluorodeoxyuridine diffusion extracellular to periplasm, no gene assigned.
- Deoxyguanosine [extracellular space] ⇌ Deoxyguanosine [periplasm]. Deoxyguanosine diffusion extracellular to periplasm, no gene assigned.
- Deoxyguanosine [periplasm] + H+ [periplasm] → Deoxyguanosine [cytosol] + H+ [cytosol]. deoxyguanosine transport in via proton symport, periplasmatic, no gene assigned.
- 2,3-dihydroxicinnamic acid [extracellular space] ⇌ 2,3-dihydroxicinnamic acid [periplasm]. 2,3-dihydroxicinnamic acid diffusion extracellular to periplasm, no gene assigned.
- 2,3-dihydroxicinnamic acid [periplasm] + H+ [periplasm] ⇌ 2,3-dihydroxicinnamic acid [cytosol] + H+ [cytosol]. 2,3-dihydroxicinnamic acid transport in via proton symport reversible, periplasmatic, no gene assigned.
- 3-(2,3-Dihydroxyphenyl)propanoate [extracellular space] ⇌ 3-(2,3-Dihydroxyphenyl)propanoate [periplasm]. 3-(2,3-Dihydroxyphenyl)propanoate diffusion extracellular to periplasm, no gene assigned.
- 3-(2,3-Dihydroxyphenyl)propanoate [periplasm] + H+ [periplasm] ⇌ 3-(2,3-Dihydroxyphenyl)propanoate [cytosol] + H+ [cytosol]. 3-(2,3-Dihydroxyphenyl)propanoate transport in via proton symport reversible, periplasmatic, no gene assigned.
- Digoxin 16-Glucuronide [extracellular space] ⇌ Digoxin 16-Glucuronide [periplasm]. Digoxin 16-Glucuronide diffusion extracellular to periplasm, no gene assigned.
- Digoxin 16-Glucuronide [periplasm] + H+ [periplasm] → Digoxin 16-Glucuronide [cytosol] + H+ [cytosol]. Glucuronate transport in via proton symport Digoxin 16-Glucuronide, periplasmatic, no gene assigned.
- Digoxin [cytosol] → Digoxin [periplasm]. beta-glucuronidase reaction product export Digoxin, periplasmatic, no gene assigned.
- Digoxin [extracellular space] ⇌ Digoxin [periplasm]. Digoxin diffusion extracellular to periplasm, no gene assigned.
- Deoxyinosine [extracellular space] ⇌ Deoxyinosine [periplasm]. Deoxyinosine diffusion extracellular to periplasm, no gene assigned.
- Deoxyinosine [periplasm] + H+ [periplasm] → Deoxyinosine [cytosol] + H+ [cytosol]. deoxyinosine transport in via proton symport, periplasmatic, no gene assigned.
- Deleobuvir Glucuronide [extracellular space] ⇌ Deleobuvir Glucuronide [periplasm]. Deleobuvir Glucuronide diffusion extracellular to periplasm, no gene assigned.
- Deleobuvir Glucuronide [periplasm] + H+ [periplasm] → Deleobuvir Glucuronide [cytosol] + H+ [cytosol]. Glucuronate transport in via proton symport Deleobuvir Glucuronide, periplasmatic, no gene assigned.
- Deleobuvir [cytosol] → Deleobuvir [periplasm]. beta-glucuronidase reaction product export Deleobuvir, periplasmatic, no gene assigned.
- Deleobuvir [extracellular space] ⇌ Deleobuvir [periplasm]. Deleobuvir diffusion extracellular to periplasm, no gene assigned.
- Dimethylamine [extracellular space] ⇌ Dimethylamine [periplasm]. Dimethylamine diffusion extracellular to periplasm, no gene assigned.
- Dimethylamine [periplasm] + H+ [periplasm] ⇌ Dimethylamine [cytosol] + H+ [cytosol]. Dimethylamine transport via proton symport, reversible, periplasmatic, no gene assigned.
- Dimethyl sulfoxide [extracellular space] ⇌ Dimethyl sulfoxide [periplasm]. Dimethyl sulfoxide diffusion extracellular to periplasm, no gene assigned.
- Dimethyl sulfide [extracellular space] ⇌ Dimethyl sulfide [periplasm]. Dimethyl sulfide diffusion extracellular to periplasm, no gene assigned.
- 5-O-Desmethyl Donepezil [cytosol] → 5-O-Desmethyl Donepezil [periplasm]. beta-glucuronidase reaction product export 5-O-Desmethyl Donepezil, periplasmatic, no gene assigned.
- 5-O-Desmethyl Donepezil [extracellular space] ⇌ 5-O-Desmethyl Donepezil [periplasm]. 5-O-Desmethyl Donepezil diffusion extracellular to periplasm, no gene assigned.
- 6-O-Desmethyldonepezil [cytosol] → 6-O-Desmethyldonepezil [periplasm]. beta-glucuronidase reaction product export 6-O-Desmethyldonepezil, periplasmatic, no gene assigned.
- 6-O-Desmethyldonepezil [extracellular space] ⇌ 6-O-Desmethyldonepezil [periplasm]. 6-O-Desmethyldonepezil diffusion extracellular to periplasm, no gene assigned.
- Donepezil Metabolite M11 [extracellular space] ⇌ Donepezil Metabolite M11 [periplasm]. Donepezil Metabolite M11 diffusion extracellular to periplasm, no gene assigned.
- Donepezil Metabolite M11 [periplasm] + H+ [periplasm] → Donepezil Metabolite M11 [cytosol] + H+ [cytosol]. Glucuronate transport in via proton symport Donepezil Metabolite M11, periplasmatic, no gene assigned.
- Donepezil Metabolite M12 [extracellular space] ⇌ Donepezil Metabolite M12 [periplasm]. Donepezil Metabolite M12 diffusion extracellular to periplasm, no gene assigned.
- Donepezil Metabolite M12 [periplasm] + H+ [periplasm] → Donepezil Metabolite M12 [cytosol] + H+ [cytosol]. Glucuronate transport in via proton symport Donepezil Metabolite M12, periplasmatic, no gene assigned.
- Donepezil Metabolite M13 [extracellular space] ⇌ Donepezil Metabolite M13 [periplasm]. Donepezil Metabolite M13 diffusion extracellular to periplasm, no gene assigned.
- Donepezil Metabolite M13 [periplasm] + H+ [periplasm] → Donepezil Metabolite M13 [cytosol] + H+ [cytosol]. Glucuronate transport in via proton symport Donepezil Metabolite M13, periplasmatic, no gene assigned.
- Donepezil Metabolite M14 [extracellular space] ⇌ Donepezil Metabolite M14 [periplasm]. Donepezil Metabolite M14 diffusion extracellular to periplasm, no gene assigned.
- Donepezil Metabolite M14 [periplasm] + H+ [periplasm] → Donepezil Metabolite M14 [cytosol] + H+ [cytosol]. Glucuronate transport in via proton symport Donepezil Metabolite M14, periplasmatic, no gene assigned.
- Donepezil Metabolite M9 [cytosol] → Donepezil Metabolite M9 [periplasm]. beta-glucuronidase reaction product export Donepezil Metabolite M9, periplasmatic, no gene assigned.
- Donepezil Metabolite M9 [extracellular space] ⇌ Donepezil Metabolite M9 [periplasm]. Donepezil Metabolite M9 diffusion extracellular to periplasm, no gene assigned.
- Etravarine Dihydroxylated Glucuronide [extracellular space] ⇌ Etravarine Dihydroxylated Glucuronide [periplasm]. Etravarine Dihydroxylated Glucuronide diffusion extracellular to periplasm, no gene assigned.
- Etravarine Dihydroxylated Glucuronide [periplasm] + H+ [periplasm] → Etravarine Dihydroxylated Glucuronide [cytosol] + H+ [cytosol]. Glucuronate transport in via proton symport Etravarine Dihydroxylated Glucuronide, periplasmatic, no gene assigned.
- Etravarine Dihydroxylated (M4, M5, M6) [cytosol] → Etravarine Dihydroxylated (M4, M5, M6) [periplasm]. beta-glucuronidase reaction product export Etravarine Dihydroxylated (M4  M5  M6), periplasmatic, no gene assigned.
- Etravarine Dihydroxylated (M4, M5, M6) [extracellular space] ⇌ Etravarine Dihydroxylated (M4, M5, M6) [periplasm]. Etravarine Dihydroxylated (M4, M5, M6) diffusion extracellular to periplasm, no gene assigned.
- Dihydroxyvoriconazole Glucuronide [extracellular space] ⇌ Dihydroxyvoriconazole Glucuronide [periplasm]. Dihydroxyvoriconazole Glucuronide diffusion extracellular to periplasm, no gene assigned.
- Dihydroxyvoriconazole Glucuronide [periplasm] + H+ [periplasm] → Dihydroxyvoriconazole Glucuronide [cytosol] + H+ [cytosol]. Glucuronate transport in via proton symport Dihydroxyvoriconazole Glucuronide, periplasmatic, no gene assigned.
- Dihydroxyvoriconazole [cytosol] → Dihydroxyvoriconazole [periplasm]. beta-glucuronidase reaction product export Dihydroxyvoriconazole, periplasmatic, no gene assigned.
- Dihydroxyvoriconazole [extracellular space] ⇌ Dihydroxyvoriconazole [periplasm]. Dihydroxyvoriconazole diffusion extracellular to periplasm, no gene assigned.
- 2-deoxy-D-ribose [extracellular space] ⇌ 2-deoxy-D-ribose [periplasm]. 2-deoxy-D-ribose diffusion extracellular to periplasm, no gene assigned.
- ATP [cytosol] + 2-deoxy-D-ribose [periplasm] + H2O [cytosol] → ADP [cytosol] + 2-deoxy-D-ribose [cytosol] + H+ [cytosol] + phosphate [cytosol]. Deoxyribose transport via ABC system, periplasmatic, no gene assigned.
- Deoxyuridine [extracellular space] ⇌ Deoxyuridine [periplasm]. Deoxyuridine diffusion extracellular to periplasm, no gene assigned.
- Deoxyuridine [periplasm] + H+ [periplasm] → Deoxyuridine [cytosol] + H+ [cytosol]. deoxyuridine transport in via proton symport, periplasmatic, no gene assigned.
- Dextrorphan O-Glucuronide [extracellular space] ⇌ Dextrorphan O-Glucuronide [periplasm]. Dextrorphan O-Glucuronide diffusion extracellular to periplasm, no gene assigned.
- Dextrorphan O-Glucuronide [periplasm] + H+ [periplasm] → Dextrorphan O-Glucuronide [cytosol] + H+ [cytosol]. Glucuronate transport in via proton symport Dextrorphan O-Glucuronide, periplasmatic, no gene assigned.
- Dextrorphan [cytosol] → Dextrorphan [periplasm]. beta-glucuronidase reaction product export Dextrorphan, periplasmatic, no gene assigned.
- Dextrorphan [extracellular space] ⇌ Dextrorphan [periplasm]. Dextrorphan diffusion extracellular to periplasm, no gene assigned.
- Efavirenz Glucuronide [extracellular space] ⇌ Efavirenz Glucuronide [periplasm]. Efavirenz Glucuronide diffusion extracellular to periplasm, no gene assigned.
- Efavirenz Glucuronide [periplasm] + H+ [periplasm] → Efavirenz Glucuronide [cytosol] + H+ [cytosol]. Glucuronate transport in via proton symport Efavirenz Glucuronide, periplasmatic, no gene assigned.
- Efavirenz [cytosol] → Efavirenz [periplasm]. beta-glucuronidase reaction product export Efavirenz, periplasmatic, no gene assigned.
- Efavirenz [extracellular space] ⇌ Efavirenz [periplasm]. Efavirenz diffusion extracellular to periplasm, no gene assigned.
- Eltrombopag Glucuronide (M2) [extracellular space] ⇌ Eltrombopag Glucuronide (M2) [periplasm]. Eltrombopag Glucuronide (M2) diffusion extracellular to periplasm, no gene assigned.
- Eltrombopag Glucuronide (M2) [periplasm] + H+ [periplasm] → Eltrombopag Glucuronide (M2) [cytosol] + H+ [cytosol]. Glucuronate transport in via proton symport Eltrombopag Glucuronide (M2), periplasmatic, no gene assigned.
- Eltrombopag M3 (Glucuronide Conjugate) [extracellular space] ⇌ Eltrombopag M3 (Glucuronide Conjugate) [periplasm]. Eltrombopag M3 (Glucuronide Conjugate) diffusion extracellular to periplasm, no gene assigned.
- Eltrombopag M3 (Glucuronide Conjugate) [periplasm] + H+ [periplasm] → Eltrombopag M3 (Glucuronide Conjugate) [cytosol] + H+ [cytosol]. Glucuronate transport in via proton symport Eltrombopag M3 (Glucuronide Conjugate), periplasmatic, no gene assigned.
- Eltrombopag M4 (Glucuronide Conjugate) [extracellular space] ⇌ Eltrombopag M4 (Glucuronide Conjugate) [periplasm]. Eltrombopag M4 (Glucuronide Conjugate) diffusion extracellular to periplasm, no gene assigned.
- Eltrombopag M4 (Glucuronide Conjugate) [periplasm] + H+ [periplasm] → Eltrombopag M4 (Glucuronide Conjugate) [cytosol] + H+ [cytosol]. Glucuronate transport in via proton symport Eltrombopag M4 (Glucuronide Conjugate), periplasmatic, no gene assigned.
- Eltrombopag [cytosol] → Eltrombopag [periplasm]. beta-glucuronidase reaction product export Eltrombopag, periplasmatic, no gene assigned.
- Eltrombopag [extracellular space] ⇌ Eltrombopag [periplasm]. Eltrombopag diffusion extracellular to periplasm, no gene assigned.
- 17beta-estradiol 3-glucosiduronic acid [extracellular space] ⇌ 17beta-estradiol 3-glucosiduronic acid [periplasm]. 17beta-estradiol 3-glucosiduronic acid diffusion extracellular to periplasm, no gene assigned.
- 17beta-estradiol 3-glucosiduronic acid [periplasm] + H+ [periplasm] → 17beta-estradiol 3-glucosiduronic acid [cytosol] + H+ [cytosol]. Glucuronate transport in via proton symport estradiol-17-glucuronide, periplasmatic, no gene assigned.
- Estradiol c [cytosol] → Estradiol c [periplasm]. beta-glucuronidase reaction product export estradiol, periplasmatic, no gene assigned.
- Estradiol c [extracellular space] ⇌ Estradiol c [periplasm]. estradiol diffusion extracellular to periplasm, no gene assigned.
- 16-Glucuronide-estriol [extracellular space] ⇌ 16-Glucuronide-estriol [periplasm]. 16-Glucuronide-estriol diffusion extracellular to periplasm, no gene assigned.
- 16-Glucuronide-estriol [periplasm] + H+ [periplasm] → 16-Glucuronide-estriol [cytosol] + H+ [cytosol]. Glucuronate transport in via proton symport estriol-16-glucuronide, periplasmatic, no gene assigned.
- Estriol c [cytosol] → Estriol c [periplasm]. beta-glucuronidase reaction product export estriol, periplasmatic, no gene assigned.
- Estriol c [extracellular space] ⇌ Estriol c [periplasm]. estriol diffusion extracellular to periplasm, no gene assigned.
- estrone 3-glucosiduronic acid [extracellular space] ⇌ estrone 3-glucosiduronic acid [periplasm]. estrone 3-glucosiduronic acid diffusion extracellular to periplasm, no gene assigned.
- estrone 3-glucosiduronic acid [periplasm] + H+ [periplasm] → estrone 3-glucosiduronic acid [cytosol] + H+ [cytosol]. Glucuronate transport in via proton symport Estrone-3-glucuronide, periplasmatic, no gene assigned.
- Estrone cytosol [extracellular space] ⇌ Estrone cytosol [periplasm]. estrone diffusion extracellular to periplasm, no gene assigned.
- Estrone cytosol [cytosol] → Estrone cytosol [periplasm]. beta-glucuronidase reaction product export estrone, periplasmatic, no gene assigned.
- Ethanolamine [extracellular space] ⇌ Ethanolamine [periplasm]. etha[c] diffusion extracellular to periplasm, no gene assigned.
- Ethanolamine [periplasm] + H+ [periplasm] → Ethanolamine [cytosol] + H+ [cytosol]. Ethanolamine transport in via proton symport, periplasmatic, no gene assigned.
- ethanesulfonate [extracellular space] ⇌ ethanesulfonate [periplasm]. ethanesulfonate diffusion extracellular to periplasm, no gene assigned.
- ATP [cytosol] + ethanesulfonate [periplasm] + H2O [cytosol] → ADP [cytosol] + ethanesulfonate [cytosol] + H+ [cytosol] + phosphate [cytosol]. ethanesulfonate transport via ABC system, periplasmatic, no gene assigned.
- Ethanol [extracellular space] ⇌ Ethanol [periplasm]. ethanol diffusion extracellular to periplasm, no gene assigned.
- Ethanol [periplasm] + H+ [periplasm] ⇌ Ethanol [cytosol] + H+ [cytosol]. ethanol reversible transport via proton symport, periplasmatic, no gene assigned.
- Ezetimibe Glucuronide [extracellular space] ⇌ Ezetimibe Glucuronide [periplasm]. Ezetimibe Glucuronide diffusion extracellular to periplasm, no gene assigned.
- Ezetimibe Glucuronide [periplasm] + H+ [periplasm] → Ezetimibe Glucuronide [cytosol] + H+ [cytosol]. Glucuronate transport in via proton symport Ezetimibe Glucuronide, periplasmatic, no gene assigned.
- Ezetimibe [cytosol] → Ezetimibe [periplasm]. beta-glucuronidase reaction product export Ezetimibe, periplasmatic, no gene assigned.
- Ezetimibe [extracellular space] ⇌ Ezetimibe [periplasm]. Ezetimibe diffusion extracellular to periplasm, no gene assigned.
- formaldehyde [extracellular space] ⇌ formaldehyde [periplasm]. formaldehyde diffusion extracellular to periplasm, no gene assigned.
- formaldehyde [periplasm] ⇌ formaldehyde [cytosol]. Free Diffusion, periplasmatic, no gene assigned.
- 5-Fluorocytosine [extracellular space] ⇌ 5-Fluorocytosine [periplasm]. 5-Fluorocytosine diffusion extracellular to periplasm, no gene assigned.
- 5-Fluorocytosine [periplasm] ⇌ 5-Fluorocytosine [cytosol]. 5-fluorocytosine transport via Faciliated Diffusion, periplasmatic, no gene assigned.
- Fe2+ [extracellular space] ⇌ Fe2+ [periplasm]. Fe2+ diffusion extracellular to periplasm, no gene assigned.
- ATP [cytosol] + Fe2+ [periplasm] + H2O [cytosol] → ADP [cytosol] + Fe2+ [cytosol] + H+ [cytosol] + phosphate [cytosol]. iron (II) transport via ABC system, periplasmatic, no gene assigned.
- Fe3+ [extracellular space] ⇌ Fe3+ [periplasm]. Fe3+ diffusion extracellular to periplasm, no gene assigned.
- ATP [cytosol] + Fe3+ [periplasm] + H2O [cytosol] → ADP [cytosol] + Fe3+ [cytosol] + H+ [cytosol] + phosphate [cytosol]. iron (III) transport via ABC system, periplasmatic (EC 3.6.3.30), no gene assigned.
- Fe3+ [periplasm] → Fe3+ [cytosol]. iron III transport, periplasmatic, no gene assigned.
- Ferrichrome [extracellular space] ⇌ Ferrichrome [periplasm]. Ferrichrome diffusion extracellular to periplasm, no gene assigned.
- ATP [cytosol] + Ferrichrome [periplasm] + H2O [cytosol] → ADP [cytosol] + Ferrichrome [cytosol] + H+ [cytosol] + phosphate [cytosol]. Ferrichrome transport via ABC module, periplasmatic (EC 3.6.3.34), no gene assigned.
- Folate [cytosol] → Folate [periplasm]. Folate secretion, periplasmatic, no gene assigned.
- Folate [extracellular space] ⇌ Folate [periplasm]. Folate diffusion extracellular to periplasm, no gene assigned.
- Formate [extracellular space] ⇌ Formate [periplasm]. Formate diffusion extracellular to periplasm, no gene assigned.
- Formate [periplasm] + H+ [periplasm] ⇌ Formate [cytosol] + H+ [cytosol]. formate transport in via proton symport, periplasmatic, no gene assigned.
- D-Fructuronate [extracellular space] ⇌ D-Fructuronate [periplasm]. D-Fructuronate diffusion extracellular to periplasm, no gene assigned.
- D-Fructuronate [periplasm] + H+ [periplasm] ⇌ D-Fructuronate [cytosol] + H+ [cytosol]. D-fructuronate transport via proton symport, reversible, periplasmatic, no gene assigned.
- D-Fructose [extracellular space] ⇌ D-Fructose [periplasm]. D-Fructose diffusion extracellular to periplasm, no gene assigned.
- D-Fructose [periplasm] + Phosphoenolpyruvate [cytosol] → D-Fructose 1-phosphate [cytosol] + Pyruvate [cytosol]. D-fructose transport via PEP:Pyr PTS, periplasmatic, no gene assigned.
- L-Fucose 1-phosphate [extracellular space] ⇌ L-Fucose 1-phosphate [periplasm]. L-Fucose 1-phosphate diffusion extracellular to periplasm, no gene assigned.
- L-Fucose 1-phosphate [periplasm] + 2 phosphate [cytosol] ⇌ L-Fucose 1-phosphate [cytosol] + 2 phosphate [periplasm]. Fucose 1-phosphate transport via phosphate antiport, periplasmatic, no gene assigned.
- Fumarate [extracellular space] ⇌ Fumarate [periplasm]. Fumarate diffusion extracellular to periplasm, no gene assigned.
- Fumarate [periplasm] + 2 H+ [periplasm] → Fumarate [cytosol] + 2 H+ [cytosol]. Fumarate transport via proton symport (2 H), periplasmatic, no gene assigned.
- Fumarate [cytosol] ⇌ Fumarate [periplasm]. Fumarate transport via diffusion, periplasmatic, no gene assigned.
- Fumarate [periplasm] + H+ [periplasm] → Fumarate [cytosol] + H+ [cytosol]. fumarate irreversible transport via symport, periplasmatic, no gene assigned.
- fluvstatin-glucuronide [extracellular space] ⇌ fluvstatin-glucuronide [periplasm]. fluvstatin-glucuronide diffusion extracellular to periplasm, no gene assigned.
- fluvstatin-glucuronide [periplasm] + H+ [periplasm] → fluvstatin-glucuronide [cytosol] + H+ [cytosol]. Glucuronate transport in via proton symport fluvstatin-glucuronide, periplasmatic, no gene assigned.
- des-isopropyl-dihydro-fluvastatin-tetranor-glucuronide [extracellular space] ⇌ des-isopropyl-dihydro-fluvastatin-tetranor-glucuronide [periplasm]. des-isopropyl-dihydro-fluvastatin-tetranor-glucuronide diffusion extracellular to periplasm, no gene assigned.
- des-isopropyl-dihydro-fluvastatin-tetranor-glucuronide [periplasm] + H+ [periplasm] → des-isopropyl-dihydro-fluvastatin-tetranor-glucuronide [cytosol] + H+ [cytosol]. Glucuronate transport in via proton symport des-isopropyl-dihydro-fluvastatin-tetranor-glucuronide, periplasmatic, no gene assigned.
- des-isopropyl-dihydro-fluvastatin-tetranor [cytosol] → des-isopropyl-dihydro-fluvastatin-tetranor [periplasm]. beta-glucuronidase reaction product export des-isopropyl-dihydro-fluvastatin-tetranor, periplasmatic, no gene assigned.
- des-isopropyl-dihydro-fluvastatin-tetranor [extracellular space] ⇌ des-isopropyl-dihydro-fluvastatin-tetranor [periplasm]. des-isopropyl-dihydro-fluvastatin-tetranor diffusion extracellular to periplasm, no gene assigned.
- fluvastatin [cytosol] → fluvastatin [periplasm]. beta-glucuronidase reaction product export fluvastatin, periplasmatic, no gene assigned.
- fluvastatin [extracellular space] ⇌ fluvastatin [periplasm]. fluvastatin diffusion extracellular to periplasm, no gene assigned.
- D-Glucose 6-phosphate [extracellular space] ⇌ D-Glucose 6-phosphate [periplasm]. D-Glucose 6-phosphate diffusion extracellular to periplasm, no gene assigned.
- D-Glucose 6-phosphate [periplasm] + 2 phosphate [cytosol] → D-Glucose 6-phosphate [cytosol] + 2 phosphate [periplasm]. Glucose-6-phosphate transport via phosphate antiport, periplasmatic, no gene assigned.
- D-Galactonate [extracellular space] ⇌ D-Galactonate [periplasm]. D-Galactonate diffusion extracellular to periplasm, no gene assigned.
- D-Galactonate [periplasm] + H+ [periplasm] ⇌ D-Galactonate [cytosol] + H+ [cytosol]. D-galactonate transport via proton symport, reversible, periplasmatic, no gene assigned.
- D-Galactarate [extracellular space] ⇌ D-Galactarate [periplasm]. D-Galactarate diffusion extracellular to periplasm, no gene assigned.
- D-Galactarate [periplasm] + H+ [periplasm] ⇌ D-Galactarate [cytosol] + H+ [cytosol]. galactarate transport in via proton symport, periplasmatic, no gene assigned.
- galactitol [extracellular space] ⇌ galactitol [periplasm]. galactitol diffusion extracellular to periplasm, no gene assigned.
- galactitol [periplasm] + Phosphoenolpyruvate [cytosol] → Galactitol 1-phosphate [cytosol] + Pyruvate [cytosol]. Galactitol transport via PEP:Pyr PTS, periplasmatic, no gene assigned.
- D-Galacturonate [cytosol] + H+ [cytosol] ⇌ D-Galacturonate [periplasm] + H+ [periplasm]. galacturonate transport in via proton symport, periplasmatic, no gene assigned.
- D-Galacturonate [extracellular space] ⇌ D-Galacturonate [periplasm]. D-Galacturonate diffusion extracellular to periplasm, no gene assigned.
- D-Galactose [extracellular space] ⇌ D-Galactose [periplasm]. D-Galactose diffusion extracellular to periplasm, no gene assigned.
- ATP [cytosol] + D-Galactose [periplasm] + H2O [cytosol] → ADP [cytosol] + D-Galactose [cytosol] + H+ [cytosol] + phosphate [cytosol]. D-galactose transport via ABC system, periplasmatic (EC 3.6.3.17), no gene assigned.
- D-Galactose [periplasm] ⇌ D-Galactose [cytosol]. Galactose Transport (Uniport), periplasmatic, no gene assigned.
- D-Galactose [periplasm] + 2 H+ [periplasm] → D-Galactose [cytosol] + 2 H+ [cytosol]. D-Galactose Transport via Proton Symport, periplasmatic, no gene assigned.
- D-Glucosamine [extracellular space] ⇌ D-Glucosamine [periplasm]. D-Glucosamine diffusion extracellular to periplasm, no gene assigned.
- D-Glucosamine [periplasm] + Phosphoenolpyruvate [cytosol] → D-Glucosamine 6-phosphate [cytosol] + Pyruvate [cytosol]. D-glucosamine transport via PEP:Pyr PTS, periplasmatic, no gene assigned.
- gamma-butyrobetaine [cytosol] → gamma-butyrobetaine [periplasm]. gamma-butyrobetaine transport, periplasmatic, no gene assigned.
- glucuronide-conjugate of 3-methoxy-acetaminophen [extracellular space] ⇌ glucuronide-conjugate of 3-methoxy-acetaminophen [periplasm]. glucuronide-conjugate of 3-methoxy-acetaminophen diffusion extracellular to periplasm, no gene assigned.
- glucuronide-conjugate of 3-methoxy-acetaminophen [periplasm] + H+ [periplasm] → glucuronide-conjugate of 3-methoxy-acetaminophen [cytosol] + H+ [cytosol]. Glucuronate transport in via proton symport glucuronide-conjugate of 3-methoxy-acetaminophen, periplasmatic, no gene assigned.
- D-gluconate [extracellular space] ⇌ D-gluconate [periplasm]. D-gluconate diffusion extracellular to periplasm, no gene assigned.
- D-gluconate [periplasm] + H+ [periplasm] ⇌ D-gluconate [cytosol] + H+ [cytosol]. D-gluconate transport via proton symport, reversible, periplasmatic, no gene assigned.
- D-glucarate(2-) [extracellular space] ⇌ D-glucarate(2-) [periplasm]. D-glucarate(2-) diffusion extracellular to periplasm, no gene assigned.
- D-glucarate(2-) [periplasm] + H+ [periplasm] ⇌ D-glucarate(2-) [cytosol] + H+ [cytosol]. glucarate transport in via proton symport, periplasmatic, no gene assigned.
- D-glucuronate [extracellular space] ⇌ D-glucuronate [periplasm]. D-glucuronate diffusion extracellular to periplasm, no gene assigned.
- D-glucuronate [periplasm] + H+ [periplasm] ⇌ D-glucuronate [cytosol] + H+ [cytosol]. glucuronate transport in via proton symport, periplasmatic, no gene assigned.
- D-glucose [extracellular space] ⇌ D-glucose [periplasm]. D-glucose diffusion extracellular to periplasm, no gene assigned.
- ATP [cytosol] + D-glucose [periplasm] + H2O [cytosol] → ADP [cytosol] + D-glucose [cytosol] + H+ [cytosol] + phosphate [cytosol]. D-glucose transport via ABC system, periplasmatic (EC 3.6.3.17), no gene assigned.
- D-glucose [periplasm] + Phosphoenolpyruvate [cytosol] → D-Glucose 6-phosphate [cytosol] + Pyruvate [cytosol]. D-glucose transport via PEP:Pyr PTS, periplasmatic, no gene assigned.
- L-glutamine [extracellular space] ⇌ L-glutamine [periplasm]. L-glutamine diffusion extracellular to periplasm, no gene assigned.
- ATP [cytosol] + L-glutamine [periplasm] + H2O [cytosol] → ADP [cytosol] + L-glutamine [cytosol] + H+ [cytosol] + phosphate [cytosol]. L-glutamine transport via ABC system, periplasmatic (EC 3.6.3.21), no gene assigned.
- L-glutamine [periplasm] + H+ [periplasm] ⇌ L-glutamine [cytosol] + H+ [cytosol]. L-glutamine reversible transport via proton symport, periplasmatic, no gene assigned.
- Galantamine Glucuronide [extracellular space] ⇌ Galantamine Glucuronide [periplasm]. Galantamine Glucuronide diffusion extracellular to periplasm, no gene assigned.
- Galantamine Glucuronide [periplasm] + H+ [periplasm] → Galantamine Glucuronide [cytosol] + H+ [cytosol]. Glucuronate transport in via proton symport Galantamine Glucuronide, periplasmatic, no gene assigned.
- Galantamine [cytosol] → Galantamine [periplasm]. beta-glucuronidase reaction product export Galantamine, periplasmatic, no gene assigned.
- Galantamine [extracellular space] ⇌ Galantamine [periplasm]. Galantamine diffusion extracellular to periplasm, no gene assigned.
- L-glutamate [extracellular space] ⇌ L-glutamate [periplasm]. L-glutamate diffusion extracellular to periplasm, no gene assigned.
- ATP [cytosol] + L-glutamate [periplasm] + H2O [cytosol] → ADP [cytosol] + L-glutamate [cytosol] + H+ [cytosol] + phosphate [cytosol]. L-glutamate transport via ABC system, periplasmatic (EC 3.6.3.21), no gene assigned.
- L-glutamate [periplasm] + H+ [periplasm] → L-glutamate [cytosol] + H+ [cytosol]. L-glutamate transport in via proton symport, periplasmatic, no gene assigned.
- L-glutamate [periplasm] + Sodium [periplasm] → L-glutamate [cytosol] + Sodium [cytosol]. Major Facilitator (Mfs) Tcdb:2.A.18.6.3, periplasmatic, no gene assigned.
- Glycyl-L-asparagine [extracellular space] ⇌ Glycyl-L-asparagine [periplasm]. Glycyl-L-asparagine diffusion extracellular to periplasm, no gene assigned.
- ATP [cytosol] + Glycyl-L-asparagine [periplasm] + H2O [cytosol] → ADP [cytosol] + Glycyl-L-asparagine [cytosol] + H+ [cytosol] + phosphate [cytosol]. Glycyl-L-asparagine transport via ABC system, periplasmatic, no gene assigned.
- Glycyl-L-aspartate [extracellular space] ⇌ Glycyl-L-aspartate [periplasm]. Glycyl-L-aspartate diffusion extracellular to periplasm, no gene assigned.

Subsystem: Transport, periplasmatic